# Microbial metabolism in diverse environments - Glycocaulis alkaliphilus (part 2 of 2)
KEGG pathway gak01120
Organism: Glycocaulis alkaliphilus (Prokaryotes > Bacteria > Alphaproteobacteria > Glycocaulis)
Projected from a reference pathway through KEGG orthologs, so not all of it need apply to this organism.
Only part of this genome's gene assignments is listed here.

[Further reactions]
- L-Glutamate <=> L-Glutamine. 2 L-Glutamate + NADP+ <=> L-Glutamine + 2-Oxoglutarate + NADPH + H+ (R00114, EC 1.4.1.13). Catalysed by glutamate synthase (NADPH) large chain: X907_2767; glutamate synthase (NADPH) small chain: X907_2766.
- L-Glutamate <=> 2-Oxoglutarate. L-Glutamate + NAD+ + H2O <=> 2-Oxoglutarate + Ammonia + NADH + H+ (R00243, EC 1.4.1.2). Catalysed by glutamate dehydrogenase: X907_2887.
- 2-Oxoglutarate <=> Succinyl-CoA. 2-Oxoglutarate + CoA + NAD+ <=> Succinyl-CoA + CO2 + NADH + H+ (R08549, EC 1.2.1.105). Catalysed by 2-oxoglutarate dehydrogenase E1 component: X907_2799; dihydrolipoyl dehydrogenase: X907_1735, X907_2526, X907_2802; 2-oxoglutarate dehydrogenase E2 component (dihydrolipoamide succinyltransferase): X907_2800.
- L-Glutamate <=> L-Glutamyl-tRNA(Glu). tRNA(Glu) + L-Glutamate + ATP <=> L-Glutamyl-tRNA(Glu) + Diphosphate + AMP (R05578, EC 6.1.1.17). Catalysed by glutamyl-tRNA synthetase: X907_1483, X907_1760.
- 5-Aminolevulinate <=> Porphobilinogen. 2 5-Aminolevulinate <=> Porphobilinogen + 2 H2O (R00036, EC 4.2.1.24). Catalysed by porphobilinogen synthase: X907_1677.
- Porphobilinogen <=> Hydroxymethylbilane. 4 Porphobilinogen + H2O <=> Hydroxymethylbilane + 4 Ammonia (R00084, EC 2.5.1.61). Catalysed by hydroxymethylbilane synthase: X907_2883.
- Hydroxymethylbilane <=> Uroporphyrinogen III. Hydroxymethylbilane <=> Uroporphyrinogen III + H2O (R03165, EC 4.2.1.75). Catalysed by uroporphyrinogen-III synthase: X907_2882.
- Uroporphyrinogen III <=> Precorrin 2. 2 S-Adenosyl-L-methionine + Uroporphyrinogen III <=> 2 S-Adenosyl-L-homocysteine + Precorrin 2 (R03194, EC 2.1.1.107). Catalysed by uroporphyrin-III C-methyltransferase / precorrin-2 dehydrogenase / sirohydrochlorin ferrochelatase: X907_1910.
- Precorrin 2 <=> Sirohydrochlorin. Precorrin 2 + NAD+ <=> Sirohydrochlorin + NADH + H+ (R03947, EC 1.3.1.76). Catalysed by uroporphyrin-III C-methyltransferase / precorrin-2 dehydrogenase / sirohydrochlorin ferrochelatase: X907_1910.
- Isocitrate <=> Glyoxylate. Isocitrate <=> Succinate + Glyoxylate (R00479, EC 4.1.3.1). Catalysed by isocitrate/methylisocitrate lyase: X907_2026.
- 3-Phospho-D-glycerate <=> 3-Phosphonooxypyruvate. 3-Phospho-D-glycerate + NAD+ <=> 3-Phosphonooxypyruvate + NADH + H+ (R01513, EC 1.1.1.95). Catalysed by D-3-phosphoglycerate dehydrogenase / 2-oxoglutarate reductase: X907_2361.
- Glycerone phosphate <=> Methylglyoxal. Glycerone phosphate <=> Methylglyoxal + Orthophosphate (R01016, EC 4.2.3.3). Catalysed by methylglyoxal synthase: X907_1587.
- D-Ribose 5-phosphate <=> 5-Phospho-alpha-D-ribose 1-diphosphate. ATP + D-Ribose 5-phosphate <=> AMP + 5-Phospho-alpha-D-ribose 1-diphosphate (R01049, EC 2.7.6.1). Catalysed by ribose-phosphate pyrophosphokinase: X907_0441.
- D-Lysine <=> 6-Amino-2-oxohexanoate. D-Lysine + 2-Oxo acid <=> 6-Amino-2-oxohexanoate + D-Amino acid (R02851, EC 2.6.1.21). Catalysed by D-alanine transaminase: X907_1501.
- L-Serine <=> O-Acetyl-L-serine. L-Serine + Acetyl-CoA <=> O-Acetyl-L-serine + CoA (R00586, EC 2.3.1.30). Catalysed by serine O-acetyltransferase: X907_1030.
- Hydrogen sulfide + O-Acetyl-L-serine <=> Acetate + L-Cysteine. O-Acetyl-L-serine + Hydrogen sulfide <=> L-Cysteine + Acetate (R00897, EC 2.5.1.47). Catalysed by cysteine synthase: X907_1649, X907_1914.
- L-Serine <=> 5,10-Methylenetetrahydromethanopterin. L-Serine + 5,6,7,8-Tetrahydromethanopterin <=> 5,10-Methylenetetrahydromethanopterin + Glycine + H2O (R09099, EC 2.1.2.1). Catalysed by glycine hydroxymethyltransferase: X907_1668.
- 2-Phospho-D-glycerate <=> 3-Phospho-D-glycerate (R01518, EC 5.4.2.11). Catalysed by 2,3-bisphosphoglycerate-dependent phosphoglycerate mutase: X907_0497, X907_0538.
- alpha-D-Glucose 6-phosphate <=> beta-D-Fructose 6-phosphate (R02740, EC 5.3.1.9). Catalysed by glucose-6-phosphate isomerase: X907_2337.
- Homogentisate <=> 4-Maleylacetoacetate. Homogentisate + Oxygen <=> 4-Maleylacetoacetate (R02519, EC 1.13.11.5). Catalysed by homogentisate 1,2-dioxygenase: X907_2512.
- 4-Maleylacetoacetate <=> 4-Fumarylacetoacetate (R03181, EC 5.2.1.2). Catalysed by maleylacetoacetate isomerase: X907_1919.
- 3-Fumarylpyruvate <=> Fumarate + Pyruvate. 3-Fumarylpyruvate + H2O <=> Fumarate + Pyruvate (R01085, EC 3.7.1.20). Catalysed by fumarylpyruvate hydrolase: X907_1920.
- 4-Hydroxybenzoate <=> Phenol. 4-Hydroxybenzoate <=> Phenol + CO2 (R01238, EC 4.1.1.61). Catalysed by flavin prenyltransferase: X907_2636.
- 2-Dehydro-3-deoxy-D-gluconate <=> (4S)-4,6-Dihydroxy-2,5-dioxohexanoate. 2-Dehydro-3-deoxy-D-gluconate + NAD+ <=> (4S)-4,6-Dihydroxy-2,5-dioxohexanoate + NADH + H+ (R01542, EC 1.1.1.127). Catalysed by 2-dehydro-3-deoxy-D-gluconate 5-dehydrogenase: X907_1589.
- L-Aspartate 4-semialdehyde <=> (2S,4S)-4-Hydroxy-2,3,4,5-tetrahydrodipicolinate. L-Aspartate 4-semialdehyde + Pyruvate <=> (2S,4S)-4-Hydroxy-2,3,4,5-tetrahydrodipicolinate + H2O (R10147, EC 4.3.3.7). Catalysed by 4-hydroxy-tetrahydrodipicolinate synthase: X907_1703.
- 3-Hydroxypimeloyl-CoA <=> 3-Oxopimeloyl-CoA. 3-Hydroxypimeloyl-CoA + NAD+ <=> 3-Oxopimeloyl-CoA + NADH + H+ (R05305, EC 1.1.1.35). Catalysed by 3-hydroxyacyl-CoA dehydrogenase / enoyl-CoA hydratase / 3-hydroxybutyryl-CoA epimerase: X907_2246.
- 3-Oxopimeloyl-CoA <=> Glutaryl-CoA. 3-Oxopimeloyl-CoA + CoA <=> Glutaryl-CoA + Acetyl-CoA (R05586, EC 2.3.1.16). Catalysed by acetyl-CoA acyltransferase: X907_0700, X907_1232.
- Ammonia <=> L-Glutamine. ATP + L-Glutamate + Ammonia <=> ADP + Orthophosphate + L-Glutamine (R00253, EC 6.3.1.2). Catalysed by glutamine synthetase: X907_1713.
- Acrylic acid <=> Acrylamide. Acrylic acid + Ammonia <=> Acrylamide + H2O (R05551, EC 3.5.1.4). Catalysed by amidase: X907_1516.
- 3'-Phosphoadenylyl sulfate <=> Adenylyl sulfate. 3'-Phosphoadenylyl sulfate + H2O <=> Adenylyl sulfate + Orthophosphate (R00508, EC 3.1.3.7). Catalysed by 3'(2'), 5'-bisphosphate nucleotidase: X907_0580, X907_2359.
- O-Succinyl-L-homoserine + Hydrogen sulfide <=> L-Homocysteine + Succinate (R01288, EC 2.5.1.48). Catalysed by cystathionine gamma-synthase: X907_0491, X907_0529.
- Hydrogen sulfide <=> Polysulfide. n Hydrogen sulfide + n Quinone <=> Polysulfide + n Hydroquinone (R10152, EC 1.8.5.4). Catalysed by sulfide:quinone oxidoreductase: X907_0682.
- Thiosulfate <=> Sulfite. Thiosulfate + Cyanide ion <=> Sulfite + Thiocyanate (R01931, EC 2.8.1.1). Catalysed by thiosulfate/3-mercaptopyruvate sulfurtransferase: X907_1014.
- D-Glucose 1-phosphate <=> UDP-glucose. UTP + D-Glucose 1-phosphate <=> Diphosphate + UDP-glucose (R00289, EC 2.7.7.9). Catalysed by UTP--glucose-1-phosphate uridylyltransferase: X907_0507, X907_0548.
- UDP-glucose <=> UDP-glucuronate. UDP-glucose + H2O + 2 NAD+ <=> UDP-glucuronate + 2 NADH + 2 H+ (R00286, EC 1.1.1.22). Catalysed by UDPglucose 6-dehydrogenase: X907_0203, X907_0549.
- O-Phospho-L-serine <=> L-Serine. O-Phospho-L-serine + H2O <=> L-Serine + Orthophosphate (R00582, EC 3.1.3.3). Catalysed by phosphoserine phosphatase: X907_2583.
- Ethanol <=> Acetaldehyde. Ethanol + NADP+ <=> Acetaldehyde + NADPH + H+ (R00746, EC 1.1.1.2). Catalysed by alcohol/geraniol dehydrogenase (NADP+): X907_2278.
- D-Fructose 1-phosphate <=> Glycerone phosphate. D-Fructose 1-phosphate <=> Glycerone phosphate + D-Glyceraldehyde (R02568, EC 4.1.2.13). Catalysed by fructose-bisphosphate aldolase, class I: X907_2654.
- D-Glucose 1-phosphate <=> alpha-D-Glucose. D-Glucose 1-phosphate + H2O <=> alpha-D-Glucose + Orthophosphate (R00947, EC 3.1.3.10). Catalysed by glucose-1-phosphatase: X907_2226.
- beta-D-Glucose <=> D-Glucono-1,5-lactone. beta-D-Glucose + NAD+ <=> D-Glucono-1,5-lactone + NADH + H+ (R01520, EC 1.1.1.47). Catalysed by glucose 1-dehydrogenase: X907_2639.
- beta-D-Glucose <=> D-Glucono-1,5-lactone. beta-D-Glucose + NADP+ <=> D-Glucono-1,5-lactone + NADPH + H+ (R01521, EC 1.1.1.47). Catalysed by glucose 1-dehydrogenase: X907_2639.
- D-Glucose 1-phosphate <=> alpha-D-Glucose 6-phosphate (R00959, EC 5.4.2.2). Catalysed by phosphomannomutase / phosphoglucomutase: X907_0500, X907_0541.
- D-Glucuronate <=> D-Fructuronate (R01482, EC 5.3.1.12). Catalysed by glucuronate isomerase: X907_1591.
- Pyridoxamine <=> Pyridoxal. Pyridoxamine + H2O + Oxygen <=> Pyridoxal + Ammonia + Hydrogen peroxide (R01710, EC 1.4.3.5). Catalysed by pyridoxamine 5'-phosphate oxidase: X907_2130.
- Pyridoxine <=> Pyridoxal. Pyridoxine + Oxygen <=> Pyridoxal + Hydrogen peroxide (R01711, EC 1.4.3.5). Catalysed by pyridoxamine 5'-phosphate oxidase: X907_2130.
- L-Homoserine <=> O-Phospho-L-homoserine. ATP + L-Homoserine <=> ADP + O-Phospho-L-homoserine (R01771, EC 2.7.1.39). Catalysed by homoserine kinase: X907_0302.
- O-Phospho-L-homoserine <=> L-Threonine. O-Phospho-L-homoserine + H2O <=> L-Threonine + Orthophosphate (R01466, EC 4.2.3.1). Catalysed by threonine synthase: X907_0301.
- L-Threonine <=> Glycine. L-Threonine <=> Glycine + Acetaldehyde (R00751, EC 4.1.2.48). Catalysed by threonine aldolase: X907_1108.
- L-Homoserine <=> L-Aspartate 4-semialdehyde. L-Homoserine + NAD+ <=> L-Aspartate 4-semialdehyde + NADH + H+ (R01773, EC 1.1.1.3). Catalysed by homoserine dehydrogenase: X907_0303, X907_0489, X907_0527.
- L-Homoserine <=> L-Aspartate 4-semialdehyde. L-Homoserine + NADP+ <=> L-Aspartate 4-semialdehyde + NADPH + H+ (R01775, EC 1.1.1.3). Catalysed by homoserine dehydrogenase: X907_0303, X907_0489, X907_0527.
- L-Homoserine <=> O-Succinyl-L-homoserine. Succinyl-CoA + L-Homoserine <=> CoA + O-Succinyl-L-homoserine (R01777, EC 2.3.1.46). Catalysed by homoserine O-acetyltransferase/O-succinyltransferase: X907_0490, X907_0528.
- D-Mannonate <=> D-Fructuronate. D-Mannonate + NAD+ <=> D-Fructuronate + NADH + H+ (R02454, EC 1.1.1.57). Catalysed by fructuronate reductase: X907_1594.
- (4R,7R)-4-Isopropenyl-7-methyl-2-oxo-oxepanone <=> (3R)-6-Hydroxy-3-isopropenyl-heptanoate. (4R,7R)-4-Isopropenyl-7-methyl-2-oxo-oxepanone + H2O <=> (3R)-6-Hydroxy-3-isopropenyl-heptanoate (R06390, EC 3.1.1.83). Catalysed by epsilon-lactone hydrolase: X907_0626.
- epsilon-Caprolactone <=> 6-Hydroxyhexanoic acid. epsilon-Caprolactone + H2O <=> 6-Hydroxyhexanoic acid (R03751, EC 3.1.1.83). Catalysed by epsilon-lactone hydrolase: X907_0626.
- N-Succinyl-LL-2,6-diaminoheptanedioate <=> LL-2,6-Diaminoheptanedioate. N-Succinyl-LL-2,6-diaminoheptanedioate + H2O <=> Succinate + LL-2,6-Diaminoheptanedioate (R02734, EC 3.5.1.18). Catalysed by succinyl-diaminopimelate desuccinylase: X907_1046.
- LL-2,6-Diaminoheptanedioate <=> meso-2,6-Diaminoheptanedioate (R02735, EC 5.1.1.7). Catalysed by diaminopimelate epimerase: X907_0006.
- meso-2,6-Diaminoheptanedioate <=> L-Lysine. meso-2,6-Diaminoheptanedioate <=> L-Lysine + CO2 (R00451, EC 4.1.1.20). Catalysed by bifunctional diaminopimelate decarboxylase / aspartate kinase: X907_0694.
- Geraniol <=> Geranial. Geraniol + NADP+ <=> Geranial + NADPH + H+ (R03581, EC 1.1.1.183). Catalysed by alcohol/geraniol dehydrogenase (NADP+): X907_2278.
- Geranoyl-CoA <=> 3-(4-Methylpent-3-en-1-yl)pent-2-enedioyl-CoA. ATP + Geranoyl-CoA + HCO3- <=> ADP + Orthophosphate + 3-(4-Methylpent-3-en-1-yl)pent-2-enedioyl-CoA (R03494, EC 6.4.1.5). Catalysed by geranyl-CoA carboxylase alpha subunit: X907_0622; geranyl-CoA carboxylase beta subunit: X907_0619.
- 3-(4-Methylpent-3-en-1-yl)pent-2-enedioyl-CoA <=> 3-Hydroxy-3-(4-methylpent-3-en-1-yl)glutaryl-CoA. 3-Hydroxy-3-(4-methylpent-3-en-1-yl)glutaryl-CoA <=> 3-(4-Methylpent-3-en-1-yl)pent-2-enedioyl-CoA + H2O (R03493, EC 4.2.1.57). Catalysed by isohexenylglutaconyl-CoA hydratase: X907_0621.
- 3-Hydroxy-3-(4-methylpent-3-en-1-yl)glutaryl-CoA <=> 7-Methyl-3-oxo-6-octenoyl-CoA. 3-Hydroxy-3-(4-methylpent-3-en-1-yl)glutaryl-CoA <=> 7-Methyl-3-oxo-6-octenoyl-CoA + Acetate (R08090, EC 4.1.3.4). Catalysed by hydroxymethylglutaryl-CoA lyase: X907_0366.
- 7-Methyl-3-oxo-6-octenoyl-CoA <=> 5-Methylhex-4-enoyl-CoA + Acetyl-CoA. 7-Methyl-3-oxo-6-octenoyl-CoA + CoA <=> 5-Methylhex-4-enoyl-CoA + Acetyl-CoA (R08091, EC 2.3.1.16). Catalysed by acetyl-CoA acyltransferase: X907_0700, X907_1232.
- (2E)-5-Methylhexa-2,4-dienoyl-CoA <=> 3-Hydroxy-5-methylhex-4-enoyl-CoA. (2E)-5-Methylhexa-2,4-dienoyl-CoA + H2O <=> 3-Hydroxy-5-methylhex-4-enoyl-CoA (R08093, EC 4.2.1.17). Catalysed by enoyl-CoA hydratase: X907_0612; 3-hydroxyacyl-CoA dehydrogenase / enoyl-CoA hydratase / 3-hydroxybutyryl-CoA epimerase: X907_2246.
- 3-Hydroxy-5-methylhex-4-enoyl-CoA <=> 5-Methyl-3-oxo-4-hexenoyl-CoA. 3-Hydroxy-5-methylhex-4-enoyl-CoA + NAD+ <=> 5-Methyl-3-oxo-4-hexenoyl-CoA + NADH + H+ (R08094, EC 1.1.1.35). Catalysed by 3-hydroxyacyl-CoA dehydrogenase / enoyl-CoA hydratase / 3-hydroxybutyryl-CoA epimerase: X907_2246.
- 5-Methyl-3-oxo-4-hexenoyl-CoA <=> 3-Methylcrotonyl-CoA. 5-Methyl-3-oxo-4-hexenoyl-CoA + CoA <=> 3-Methylcrotonyl-CoA + Acetyl-CoA (R08095, EC 2.3.1.16). Catalysed by acetyl-CoA acyltransferase: X907_0700, X907_1232.
- O-Phospho-L-serine <=> 3-Phosphonooxypyruvate. O-Phospho-L-serine + 2-Oxoglutarate <=> 3-Phosphonooxypyruvate + L-Glutamate (R04173, EC 2.6.1.52). Catalysed by phosphoserine aminotransferase: X907_2667.
- 2,3,4,5-Tetrahydrodipicolinate <=> (2S,4S)-4-Hydroxy-2,3,4,5-tetrahydrodipicolinate. 2,3,4,5-Tetrahydrodipicolinate + NAD+ + H2O <=> (2S,4S)-4-Hydroxy-2,3,4,5-tetrahydrodipicolinate + NADH + H+ (R04198, EC 1.17.1.8). Catalysed by 4-hydroxy-tetrahydrodipicolinate reductase: X907_0142.
- 2,3,4,5-Tetrahydrodipicolinate <=> (2S,4S)-4-Hydroxy-2,3,4,5-tetrahydrodipicolinate. 2,3,4,5-Tetrahydrodipicolinate + NADP+ + H2O <=> (2S,4S)-4-Hydroxy-2,3,4,5-tetrahydrodipicolinate + NADPH + H+ (R04199, EC 1.17.1.8). Catalysed by 4-hydroxy-tetrahydrodipicolinate reductase: X907_0142.
- Protoanemonin <=> cis-Acetylacrylate. Protoanemonin + H2O <=> cis-Acetylacrylate (R05510, EC 3.1.1.45). Catalysed by carboxymethylenebutenolidase: X907_0075.
- 2,3,4,5-Tetrahydrodipicolinate <=> N-Succinyl-2-L-amino-6-oxoheptanedioate. Succinyl-CoA + 2,3,4,5-Tetrahydrodipicolinate + H2O <=> CoA + N-Succinyl-2-L-amino-6-oxoheptanedioate (R04365, EC 2.3.1.117). Catalysed by 2,3,4,5-tetrahydropyridine-2,6-dicarboxylate N-succinyltransferase: X907_2476.
- N-Succinyl-LL-2,6-diaminoheptanedioate <=> N-Succinyl-2-L-amino-6-oxoheptanedioate. N-Succinyl-LL-2,6-diaminoheptanedioate + 2-Oxoglutarate <=> N-Succinyl-2-L-amino-6-oxoheptanedioate + L-Glutamate (R04475, EC 2.6.1.17). Catalysed by acetylornithine/N-succinyldiaminopimelate aminotransferase: X907_0467.
- cis-4-Carboxymethylenebut-2-en-4-olide <=> 2-Maleylacetate. cis-4-Carboxymethylenebut-2-en-4-olide + H2O <=> 2-Maleylacetate (R03893, EC 3.1.1.45). Catalysed by carboxymethylenebutenolidase: X907_0075.
- Chloroacetaldehyde <=> Chloroacetic acid. Chloroacetaldehyde + NAD+ + H2O <=> Chloroacetic acid + NADH + H+ (R05286, EC 1.2.1.3). Catalysed by aldehyde dehydrogenase (NAD+): X907_1564.
- Chloroacetic acid <=> Glycolate. Chloroacetic acid + H2O <=> Glycolate + Hydrochloric acid (R05287, EC 3.8.1.2). Catalysed by 2-haloacid dehalogenase: X907_2712.
- trans-3-Chloroallyl aldehyde <=> trans-3-Chloroacrylic acid. trans-3-Chloroallyl aldehyde + H2O <=> trans-3-Chloroacrylic acid + 2 H+ (R05237, EC 1.2.1.3). Catalysed by aldehyde dehydrogenase (NAD+): X907_1564.
- cis-3-Chloroallyl aldehyde <=> cis-3-Chloroacrylic acid. cis-3-Chloroallyl aldehyde + H2O <=> cis-3-Chloroacrylic acid + 2 H+ (R05238, EC 1.2.1.3). Catalysed by aldehyde dehydrogenase (NAD+): X907_1564.
- Benzoylacetyl-CoA <=> Benzoyl-CoA. Benzoylacetyl-CoA + CoA <=> Benzoyl-CoA + Acetyl-CoA (R05506, EC 2.3.1.16). Catalysed by acetyl-CoA acyltransferase: X907_0700, X907_1232.
- Phenylpropanoate <=> cis-3-(Carboxy-ethyl)-3,5-cyclo-hexadiene-1,2-diol. Phenylpropanoate + Oxygen + NADH + H+ <=> cis-3-(Carboxy-ethyl)-3,5-cyclo-hexadiene-1,2-diol + NAD+ (R06782, EC 1.14.12.19). Catalysed by 3-phenylpropionate/trans-cinnamate dioxygenase ferredoxin reductase component: X907_2626.
- cis-2-Chloro-4-carboxymethylenebut-2-en-1,4-olide <=> 2-Chloromaleylacetate. cis-2-Chloro-4-carboxymethylenebut-2-en-1,4-olide + H2O <=> 2-Chloromaleylacetate (R05511, EC 3.1.1.45). Catalysed by carboxymethylenebutenolidase: X907_0075.
- trans-4-Carboxymethylenebut-2-en-4-olide <=> 2-Maleylacetate. trans-4-Carboxymethylenebut-2-en-4-olide + H2O <=> 2-Maleylacetate (R06838, EC 3.1.1.45). Catalysed by carboxymethylenebutenolidase: X907_0075.
- Ferulate <=> Feruloyl-CoA. Ferulate + CoA + ATP <=> Feruloyl-CoA + Products of ATP breakdown (R05744, EC 6.2.1.34). Catalysed by trans-feruloyl-CoA synthase: X907_1095.
- (4S,7R)-4-Isopropenyl-7-methyl-2-oxo-oxepanone <=> (3S)-6-Hydroxy-3-isopropenyl-heptanoate. (4S,7R)-4-Isopropenyl-7-methyl-2-oxo-oxepanone + H2O <=> (3S)-6-Hydroxy-3-isopropenyl-heptanoate (R06392, EC 3.1.1.83). Catalysed by epsilon-lactone hydrolase: X907_0626.
- Limonene-1,2-epoxide <=> Limonene-1,2-diol. Limonene-1,2-epoxide + H2O <=> Limonene-1,2-diol (R05784, EC 3.3.2.8). Catalysed by limonene-1,2-epoxide hydrolase: X907_1086, X907_1096.
- 2,5-Dichloro-carboxymethylenebut-2-en-4-olide <=> 2,5-Dichloro-4-oxohex-2-enedioate. 2,5-Dichloro-carboxymethylenebut-2-en-4-olide + H2O <=> 2,5-Dichloro-4-oxohex-2-enedioate (R06835, EC 3.1.1.45). Catalysed by carboxymethylenebutenolidase: X907_0075.
- 2-Phenylacetamide <=> Phenylacetic acid. 2-Phenylacetamide + H2O <=> Phenylacetic acid + Ammonia (R02540, EC 3.5.1.4). Catalysed by amidase: X907_1516.
- Thiobenzamide <=> Thiobenzamide S-oxide. Thiobenzamide + Oxygen + NADPH + H+ <=> Thiobenzamide S-oxide + NADP+ + H2O (R07836, EC 1.14.13.-). Catalysed by monooxygenase: X907_0315.
- Thiobenzamide S-oxide <=> Thiobenzamide S,S-dioxide. Thiobenzamide S-oxide + NADPH + H+ + Oxygen <=> Thiobenzamide S,S-dioxide + NADP+ + H2O (R07837, EC 1.14.13.-). Catalysed by monooxygenase: X907_0315.
- Benzamide <=> Benzoate. Benzamide + H2O <=> Benzoate + Ammonia (R05590, EC 3.5.1.4). Catalysed by amidase: X907_1516.
- Nerol <=> cis-Citral. Nerol + NADP+ <=> cis-Citral + NADPH + H+ (R08083, EC 1.1.1.183). Catalysed by alcohol/geraniol dehydrogenase (NADP+): X907_2278.
- Links (R)-(+)-Citronellal and Citronellate. (R)-(+)-Citronellal + NAD+ + H2O <=> Citronellate + NADH + H+ (R08087, EC 1.2.1.-). Catalysed by citronellol/citronellal dehydrogenase: X907_0618; citronellol/citronellal dehydrogenase: X907_1993.
- Citronellyl-CoA <=> Geranoyl-CoA. Citronellyl-CoA + Acceptor <=> Geranoyl-CoA + Reduced acceptor (R08089, EC 1.3.99.-). Catalysed by citronellyl-CoA dehydrogenase: X907_0620.
- Links (S)-(-)-Citronellal and Citronellate. (S)-(-)-Citronellal + NAD+ + H2O <=> Citronellate + NADH + H+ (R08096, EC 1.2.1.-). Catalysed by citronellol/citronellal dehydrogenase: X907_0618; citronellol/citronellal dehydrogenase: X907_1993.
- 5-Fluoromuconolactone <=> 2-Maleylacetate. 5-Fluoromuconolactone + H2O <=> 2-Maleylacetate + Hydrofluoric acid (R08120, EC 3.1.1.45). Catalysed by carboxymethylenebutenolidase: X907_0075.
- 4-Fluoromuconolactone <=> 2-Maleylacetate. 4-Fluoromuconolactone + H2O <=> 2-Maleylacetate + Hydrofluoric acid (R08121, EC 3.1.1.45). Catalysed by carboxymethylenebutenolidase: X907_0075.
- L-Fucose <=> L-Fucono-1,5-lactone. L-Fucose + NAD+ <=> L-Fucono-1,5-lactone + NADH + H+ (R08926, EC 1.1.1.122). Catalysed by D-threo-aldose 1-dehydrogenase: X907_2339.
- 2,3,5-Trichlorodienelactone <=> 2,3,5-Trichloromaleylacetate. 2,3,5-Trichlorodienelactone + H2O <=> 2,3,5-Trichloromaleylacetate (R09136, EC 3.1.1.45). Catalysed by carboxymethylenebutenolidase: X907_0075.
- 3-Chloro-2-methyldienelactone <=> 3-Chloro-2-methylmaleylacetate. 3-Chloro-2-methyldienelactone + H2O <=> 3-Chloro-2-methylmaleylacetate (R09220, EC 3.1.1.45). Catalysed by carboxymethylenebutenolidase: X907_0075.
- 2-Chloro-5-methyl-cis-dienelactone <=> 2-Chloro-5-methylmaleylacetate. 2-Chloro-5-methyl-cis-dienelactone + H2O <=> 2-Chloro-5-methylmaleylacetate (R09222, EC 3.1.1.45). Catalysed by carboxymethylenebutenolidase: X907_0075.
- (4S)-Limonene-1,2-epoxide <=> (1R,2R,4S)-Limonene-1,2-diol. (4S)-Limonene-1,2-epoxide + H2O <=> (1R,2R,4S)-Limonene-1,2-diol (R09387, EC 3.3.2.8). Catalysed by limonene-1,2-epoxide hydrolase: X907_1086, X907_1096.
- Links beta-Citronellol and (R)-(+)-Citronellal. beta-Citronellol + NAD+ <=> (R)-(+)-Citronellal + NADH + H+ (R10125, EC 1.1.1.-). Catalysed by citronellol/citronellal dehydrogenase: X907_0618; citronellol/citronellal dehydrogenase: X907_1993.
- Links (-)-Citronellol and (S)-(-)-Citronellal. (-)-Citronellol + NAD+ <=> (S)-(-)-Citronellal + NADH + H+ (R10126, EC 1.1.1.-). Catalysed by citronellol/citronellal dehydrogenase: X907_0618; citronellol/citronellal dehydrogenase: X907_1993.
- 3,24-Dioxocholest-4-en-26-oyl-CoA <=> 3-Oxochol-4-en-24-oyl-CoA. 3,24-Dioxocholest-4-en-26-oyl-CoA + CoA <=> 3-Oxochol-4-en-24-oyl-CoA + Propanoyl-CoA (R13467, EC 2.3.1.16). Catalysed by acetyl-CoA acyltransferase: X907_0700, X907_1232.
- 3,22-Dioxochol-4-en-24-oyl-CoA <=> 3-Oxopregnene-20-carboxyl-CoA. 3,22-Dioxochol-4-en-24-oyl-CoA + CoA <=> 3-Oxopregnene-20-carboxyl-CoA + Acetyl-CoA (R13471, EC 2.3.1.16). Catalysed by acetyl-CoA acyltransferase: X907_0700, X907_1232.
- 3-[(3aS,4S,5R,7aS)-5-Hydroxy-7a-methyl-1-oxooctahydro-1H-inden-4-yl]-3-oxopropanoyl-CoA <=> (3aS,4S,5R,7aS)-5-Hydroxy-7a-methyl-1-oxooctahydro-1H-indene-4-carboxyl-CoA + Acetyl-CoA. 3-[(3aS,4S,5R,7aS)-5-Hydroxy-7a-methyl-1-oxooctahydro-1H-inden-4-yl]-3-oxopropanoyl-CoA + CoA <=> (3aS,4S,5R,7aS)-5-Hydroxy-7a-methyl-1-oxooctahydro-1H-indene-4-carboxyl-CoA + Acetyl-CoA (R13479, EC 2.3.1.16). Catalysed by acetyl-CoA acyltransferase: X907_0700, X907_1232.
- 9-Carboxy-6-methyl-3,7-dioxononanoyl-CoA <=> 7-Carboxy-4-methyl-5-oxoheptanoyl-CoA. 9-Carboxy-6-methyl-3,7-dioxononanoyl-CoA + CoA <=> 7-Carboxy-4-methyl-5-oxoheptanoyl-CoA + Acetyl-CoA (R13483, EC 2.3.1.16). Catalysed by acetyl-CoA acyltransferase: X907_0700, X907_1232.

[Other genes on the map]
- X907_1631: L-carnitine dehydratase/bile acid-inducible protein F [K01796; EC 5.1.99.4]
- X907_1590: 5-keto-4-deoxyuronate isomerase [K01815; EC 5.3.1.17]
- X907_2627: ferredoxin, 2Fe-2S [K04755]

[Modules complete in this genome]
- Pentose phosphate pathway, non-oxidative phase, fructose-6P => ribose-5P (M00007)
- Entner-Doudoroff pathway, glucose-6P => glyceraldehyde-3P + pyruvate (M00008)
- Assimilatory sulfate reduction, sulfate => H2S (M00176)
- CAM (Crassulacean acid metabolism), dark (M00168)
- CAM (Crassulacean acid metabolism), light (M00169)
